AGORA2 Enterococcus faecalis T20: Cell wall biosynthesis
Organism: Enterococcus faecalis T20
64 reactions and 27 genes.

- N-Acetyl-beta-D-mannosaminyl-1,4-N-acetyl-D- glucosaminyldiphosphoundecaprenol + 45 CDPglycerol <-> 45 CMP + 45 proton + Prenol-45n teichoic acid in the cytosol. CDP-glycerol polyglycerophosphate glycerophosphotransferase, encoded by unknown gene and WMA_RS11520.
- 45 D-alanine + 45 ATP + Prenol-45n teichoic acid -> 45 AMP + 45 Water + 45 Diphosphate + Prenol-45n teichoic acid-alanine substituted in the cytosol. D-alanine-polyphosphoribitol ligase, encoded by WMA_RS13720 and WMA_RS13735 and WMA_RS13725 and WMA_RS13730.
- Peptidoglycan polymer (n-1 subunits) + Prenol-45n teichoic acid-alanine substituted <-> glycerol teichoic acid (n=45), linked, D-ala substituted + Undecaprenyl phosphate in the cytosol. Teichoic acid D-alanine substituted export, encoded by WMA_RS11595 and WMA_RS11590.
- UDP-N-acetyl-alpha-D-glucosamine(2-) + Undecaprenyl phosphate -> UMP + Undecaprenyl diphospho N-acetyl-glucosamine in the cytosol. UDP-N-acetylglucosamine:undecaprenylphosphate N-acetylglucosamine -1-phosphate transferase (EC 2.7.8.33), encoded by WMA_RS11650.
- Water + 30 UDP-N-acetyl-D-galactosamine(2-) + 30 UDPglucose <-> minor teichoic acid (acetylgalactosamine glucose phosphate, n=30) + 30 UDP + 30 UMP in the cytosol. Minor teichoic acid synthesis (n=30), no gene assigned.
- UDP-N-acetylmuramoyl-L-alanyl-gamma-D-glutamyl-L-lysyl-D-alanyl-D-alanine + Undecaprenyl phosphate -> Undecaprenyl-diphospho-N-acetylmuramoyl-L-alanyl-gamma-D-glutamyl-L-lysyl-D-alanyl-D-alanine + UMP in the cytosol. phospho-N-acetylmuramoyl-pentapeptide-transferase (gamma-glutamate) (EC 2.7.8.13), encoded by WMA_RS06930.
- Undecaprenyl-diphospho-N-acetylmuramoyl-L-alanyl-gamma-D-glutamyl-L-lysyl-D-alanyl-D-alanine + UDP-N-acetyl-alpha-D-glucosamine(2-) -> proton + Undecaprenyl-diphospho-N-acetylmuramoyl-(N-acetylglucosamine)-L-alanyl-gamma-D-glutamyl-L-lysyl-D-alanyl-D-alanine + UDP in the cytosol. UDP-N-acetylglucosamine-N-acetylmuramyl-(pentapeptide)pyrophosphoryl-undecaprenol N-acetylglucosamine transferase (EC 2.4.1.227), encoded by WMA_RS06940.
- ATP + Ammonium + Undecaprenyl-diphospho-N-acetylmuramoyl-(N-acetylglucosamine)-L-alanyl-gamma-D-glutamyl-L-lysyl-D-alanyl-D-alanine -> ADP + proton + hydrogenphosphate + Undecaprenyl-diphospho-N-acetylmuramoyl-(N-acetylglucosamine)-L-alanyl-D-isoglutaminyl-L-lysyl-D-alanyl-D-alanine in the cytosol. glutamine synthetase (uaaGgla) (EC 6.3.1.2), encoded by WMA_RS11475.
- Undecaprenyl phosphate + UDP-N-acetylmuramoyl-L-alanyl-D-glutamyl-meso-2,6-diaminopimeloyl-D-alanyl-D-alanine -> Undecaprenyl-diphospho-N-acetylmuramoyl-L-alanyl-D-glutamyl-meso-2,6-diaminopimeloyl-D-alanyl-D-alanine + UMP in the cytosol. phospho-N-acetylmuramoyl-pentapeptide-transferase (meso-2,6-diaminopimelate) (EC 2.7.8.13), encoded by WMA_RS06930.
- UDP-N-acetyl-alpha-D-glucosamine(2-) + Undecaprenyl-diphospho-N-acetylmuramoyl-L-alanyl-D-glutamyl-meso-2,6-diaminopimeloyl-D-alanyl-D-alanine -> proton + Undecaprenyl-diphospho-N-acetylmuramoyl-(N-acetylglucosamine)-L-ala-D-glu-meso-2,6-diaminopimeloyl-D-ala-D-ala + UDP in the cytosol. UDP-N-acetylglucosamine-N-acetylmuramyl-(pentapeptide)pyrophosphoryl-undecaprenol N-acetylglucosamine transferase (EC 2.4.1.227), encoded by WMA_RS06940.
- ATP + Ammonium + Undecaprenyl-diphospho-N-acetylmuramoyl-(N-acetylglucosamine)-L-ala-D-glu-meso-2,6-diaminopimeloyl-D-ala-D-ala -> ADP + proton + hydrogenphosphate + Undecaprenyl-diphospho-N-acetylmuramoyl-(N-acetylglucosamine)-L-alanyl-D-glutaminyl-meso-2,6-diaminopimeloyl-D-alanyl-D-alanine in the cytosol. glutamine synthetase (uaagmda) (EC 6.3.1.2), encoded by WMA_RS11475.
- Peptidoglycan polymer (n-1 subunits) + proton + Undecaprenyl-diphospho-N-acetylmuramoyl-(N-acetylglucosamine)-L-ala-D-glu-meso-2,6-diaminopimeloyl-D-ala-D-ala -> Peptidoglycan polymer (n subunits) + Carbon dioxide + Undecaprenyl diphosphate in the cytosol. Peptidoglycan subunit synthesis, encoded by WMA_RS10300 or WMA_RS07770 or WMA_RS05370.
- Water + Undecaprenyl diphosphate -> proton + hydrogenphosphate + Undecaprenyl phosphate in the cytosol. undecaprenyl-diphosphatase (EC 3.6.1.27), encoded by WMA_RS12505.
- Peptidoglycan polymer (n-1 subunits) + Prenol-45n teichoic acid-glucose substituted <-> glycerol teichoic acid (n=45), linked, glucose substituted + Undecaprenyl phosphate in the cytosol. Teichoic acid glucose substituted export, encoded by WMA_RS11595 and WMA_RS11590.
- Peptidoglycan polymer (n-1 subunits) + Prenol-45n teichoic acid <-> glycerol teichoic acid (n=45), linked, unsubstituted + Undecaprenyl phosphate in the cytosol. Teichoic acid unsubstituted export, encoded by WMA_RS11595 and WMA_RS11590.
- Prenol-45n teichoic acid + 45 UDPglucose <-> 45 proton + Prenol-45n teichoic acid-glucose substituted + 45 UDP in the cytosol. Polyglycerol-phosphate alpha-glucosyltransferase, no gene assigned.
- Ethanolamine -> Acetaldehyde + Ammonium in the cytosol. Ethanolamine ammonia-lyase (EC 4.3.1.7), encoded by WMA_RS09775 or WMA_RS09770.
- Acetyl-CoA + D-Glucosamine 1-phosphate -> N-Acetyl-D-glucosamine 1-phosphate + Coenzyme A + proton in the cytosol. glucosamine-1-phosphate N-acetyltransferase (EC 2.3.1.157), encoded by 1169285.3.96_5_4.peg.
- ATP + Ammonium + Undecaprenyl-diphospho-N-acetylmuramoyl-(N-acetylglucosamine)-L-alanyl-D-glutamyl-L-lysyl-D-alanyl-D-alanine -> ADP + proton + hydrogenphosphate + Undecaprenyl-diphospho-N-acetylmuramoyl-(N-acetylglucosamine)-L-alanyl-D-glutaminyl-L-lysyl-D-alanyl-D-alanine in the cytosol. glutamine synthetase (uaaAgld) (EC 6.3.1.2), encoded by WMA_RS11475.
- Glycerol 3-phosphate + fa6coa,Iso-C16:0 CoA Isohexadecanoyl-CoA <-> 1-hexadecanoyl-sn-glycerol 3-phosphate + Coenzyme A in the cytosol. Hexadecanoyl(palmitoyl)-glycerol-3-phosphate O-acyltransferase, encoded by unknown gene and WMA_RS15070.
- 1,2-Diisoheptadecanoyl-sn-glycerol + UDPglucose <-> proton + Monoglucosyl-1,2 diisoheptadecanoylglycerol + UDP in the cytosol. isoheptadecanoyl-UDP-glucosyltransferase (monoglucosyl), no gene assigned.
- Monoglucosyl-1,2 diisoheptadecanoylglycerol + UDPglucose <-> Diglucosyl-1,2 diisoheptadecanoylglycerol + proton + UDP in the cytosol. isoheptadecanoyl-UDP-glucosyltransferase (diglucosyl), no gene assigned.
- 24 CDPglycerol + Diglucosyl-1,2 diisoheptadecanoylglycerol <-> 24 CMP + 24 proton + Isoheptadecanoyllipoteichoic acid (n=24), linked, unsubstituted in the cytosol. isoheptadecanoyl-lipoteichoic acid synthesis (n=24), linked, unsubstituted (EC 2.7.8.12), encoded by WMA_RS11520.
- Isoheptadecanoyllipoteichoic acid (n=24), linked, unsubstituted + 24 UDPglucose <-> 24 proton + Isoheptadecanoyllipoteichoic acid (n=24), linked, glucose substituted + 24 UDP in the cytosol. Isoheptadecanoyl-lipoteichoic acid synthesis n=24 linked glucose substituted, no gene assigned.
- 24 D-alanine + 24 ATP + Isoheptadecanoyllipoteichoic acid (n=24), linked, unsubstituted -> 24 AMP + 24 Water + Isoheptadecanoyllipoteichoic acid (n=24), linked, D-alanine substituted + 24 Diphosphate in the cytosol. Isoheptadecanoyl-lipoteichoic acid synthesis n=24 unlinked D-alanine substituted, encoded by WMA_RS13720.
- Isoheptadecanoyllipoteichoic acid (n=24), linked, unsubstituted + 24 UDP-N-acetyl-alpha-D-glucosamine(2-) <-> 24 proton + Isoheptadecanoyllipoteichoic acid (n=24), linked, N-acetyl-D-glucosamine + 24 UDP in the cytosol. isoheptadecanoyl-lipoteichoic acid synthesis (n=24), linked, N-acetylglucosamine substituted (EC 2.7.8.-), encoded by WMA_RS11650.
- D-Glucosamine 1-phosphate <-> D-Glucosamine 6-phosphate in the cytosol. phosphoglucosamine mutase (EC 5.4.2.10), encoded by 1169285.3.1660_3.peg or 1169285.3.1859_3.peg or 1169285.3.467_3.peg.
- Glycerol 3-phosphate + Stearoyl-CoA (n-C18:0CoA) -> 1-octadecanoyl-sn-glycerol 3-phosphate + Coenzyme A in the cytosol. Stearoyl-glycerol-3-phosphate O-acyltransferase, encoded by unknown gene and WMA_RS15070.
- 1,2-Diacyl-sn-glycerol (dioctadecanoyl, n-C18:0) + UDPglucose -> proton + Monoglucosyl-1,2 distearoylglycerol + UDP in the cytosol. Stearoyl-UDP-glucosyltransferase monoglucosyl, no gene assigned.
- Monoglucosyl-1,2 distearoylglycerol + UDPglucose -> Diglucosyl-1,2 distearoylglycerol + proton + UDP in the cytosol. Stearoyl-UDP-glucosyltransferase diglucosyl, no gene assigned.
- 24 CDPglycerol + Diglucosyl-1,2 distearoylglycerol <-> 24 CMP + 24 proton + Stearoyllipoteichoic acid (n=24), linked, unsubstituted in the cytosol. stearoyl-lipoteichoic acid synthesis (n=24), linked, unsubstituted (EC 2.7.8.12), encoded by WMA_RS11520.
- Stearoyllipoteichoic acid (n=24), linked, unsubstituted + 24 UDPglucose <-> 24 proton + Stearoyllipoteichoic acid (n=24), linked, glucose substituted + 24 UDP in the cytosol. Stearoyl-lipoteichoic acsd synthesis n=24 linked glucose substituted, no gene assigned.
- 24 D-alanine + 24 ATP + Stearoyllipoteichoic acid (n=24), linked, unsubstituted -> 24 AMP + 24 Water + 24 Diphosphate + Stearoyllipoteichoic acid (n=24), linked, D-alanine substituted in the cytosol. Stearoyl-lipoteichoic acid synthesis n=24 unlinked D-alanine substituted, encoded by WMA_RS13720.
- Stearoyllipoteichoic acid (n=24), linked, unsubstituted + 24 UDP-N-acetyl-alpha-D-glucosamine(2-) <-> 24 proton + Stearoyllipoteichoic acid (n=24), linked, N-acetyl-D-glucosamine + 24 UDP in the cytosol. stearoyl-lipoteichoic acid synthesis (n=24), linked, N-acetylglucosamine substituted (EC 2.7.8.-), encoded by WMA_RS11650.
- Glycerol 3-phosphate + Tetradecanoyl-CoA (n-C14:0CoA) <-> 1-tetradecanoyl-sn-glycerol 3-phosphate + Coenzyme A in the cytosol. Tetradecanoyl-CoA(myristoyl)-glycerol-3-phosphate O-acyltransferase, encoded by WMA_RS15070 and unknown gene.
- dTDP-4-dehydro-6-deoxy-alpha-D-glucose(2-) -> dTDP-4-dehydro-6-deoxy-L-mannose(2-) in the cytosol. DTDP-4-Dehydrorhamnose 3, 5-Epimerase (EC 5.1.3.13), encoded by WMA_RS11625.
- 24 CDPglycerol + Diglucosyl-1,2 dimyristoylglycerol <-> 24 CMP + 24 proton + Myristoyllipoteichoic acid (n=24), linked, unsubstituted in the cytosol. myristoyl-lipoteichoic acid synthesis (n=24), linked, unsubstituted (EC 2.7.8.12), encoded by WMA_RS11520.
- 24 D-alanine + 24 ATP + Myristoyllipoteichoic acid (n=24), linked, unsubstituted -> 24 AMP + 24 Water + Myristoyllipoteichoic acid (n=24), linked, D-alanine substituted + 24 Diphosphate in the cytosol. Myristoyl-lipoteichoic acid synthesis n=24 unlinked D-alanine substituted, encoded by WMA_RS13720.
- Myristoyllipoteichoic acid (n=24), linked, unsubstituted + 24 UDP-N-acetyl-alpha-D-glucosamine(2-) <-> 24 proton + Myristoyllipoteichoic acid (n=24), linked, N-acetyl-D-glucosamine + 24 UDP in the cytosol. myristoyl-lipoteichoic acid synthesis (n=24), linked, N-acetylglucosamine substituted (EC 2.7.8.-), encoded by WMA_RS11650.
- 24 CDPglycerol + Diglucosyl-1,2 dipalmitoylglycerol <-> 24 CMP + 24 proton + Palmitoyllipoteichoic acid (n=24), linked, unsubstituted in the cytosol. palmitoyl-lipoteichoic acid synthesis (n=24), linked, unsubstituted (EC 2.7.8.12), encoded by WMA_RS11520.
- 24 D-alanine + 24 ATP + Palmitoyllipoteichoic acid (n=24), linked, unsubstituted -> 24 AMP + 24 Water + Palmitoyllipoteichoic acid (n=24), linked, D-alanine substituted + 24 Diphosphate in the cytosol. Palmitoyl-lipoteichoic acid synthesis n=24 unlinked D-alanine substituted, encoded by WMA_RS13720.
- Palmitoyllipoteichoic acid (n=24), linked, unsubstituted + 24 UDP-N-acetyl-alpha-D-glucosamine(2-) <-> 24 proton + Palmitoyllipoteichoic acid (n=24), linked, N-acetyl-D-glucosamine + 24 UDP in the cytosol. palmitoyl-lipoteichoic acid synthesis (n=24), linked, N-acetylglucosamine substituted (EC 2.7.8.-), encoded by WMA_RS11650.
- 24 CDPglycerol + Diglucosyl-1,2 dianteisopentadecanoylglycerol <-> Anteisopentadecanoyllipoteichoic acid (n=24), linked, unsubstituted + 24 CMP + 24 proton in the cytosol. anteisopentadecanoyl-lipoteichoic acid synthesis (n=24), linked, unsubstituted (EC 2.7.8.12), encoded by WMA_RS11520.
- Anteisopentadecanoyllipoteichoic acid (n=24), linked, unsubstituted + 24 D-alanine + 24 ATP -> Anteisopentadecanoyllipoteichoic acid (n=24), linked, D-alanine substituted + 24 AMP + 24 Water + 24 Diphosphate in the cytosol. Anteisopentadecanoyl-lipoteichoic acid synthesis n=24 unlinked D-alanine substituted, encoded by WMA_RS13720.
- Anteisopentadecanoyllipoteichoic acid (n=24), linked, unsubstituted + 24 UDP-N-acetyl-alpha-D-glucosamine(2-) <-> Anteisopentadecanoyllipoteichoic acid (n=24), linked, N-acetyl-D-glucosamine + 24 proton + 24 UDP in the cytosol. anteisopentadecanoyl-lipoteichoic acid synthesis (n=24), linked, N-acetylglucosamine substituted (EC 2.7.8.-), encoded by WMA_RS11650.
- 24 CDPglycerol + Diglucosyl-1,2 dianteisoheptadecanoylglycerol <-> Anteisoheptadecanoyllipoteichoic acid (n=24), linked, unsubstituted + 24 CMP + 24 proton in the cytosol. anteisoheptadecanoyl-lipoteichoic acid synthesis (n=24), linked, unsubstituted (EC 2.7.8.12), encoded by WMA_RS11520.
- Anteisoheptadecanoyllipoteichoic acid (n=24), linked, unsubstituted + 24 UDPglucose <-> Anteisoheptadecanoyllipoteichoic acid (n=24), linked, glucose substituted + 24 proton + 24 UDP in the cytosol. Anteisoheptadecanoyl-lipoteichoic acid synthesis n=24 linked glucose substituted, no gene assigned.
- Anteisoheptadecanoyllipoteichoic acid (n=24), linked, unsubstituted + 24 D-alanine + 24 ATP -> Anteisoheptadecanoyllipoteichoic acid (n=24), linked, D-alanine substituted + 24 AMP + 24 Water + 24 Diphosphate in the cytosol. Anteisoheptadecanoyl-lipoteichoic acid synthesis n=24 unlinked D-alanine substituted, encoded by WMA_RS13720.
- Anteisoheptadecanoyllipoteichoic acid (n=24), linked, unsubstituted + 24 UDP-N-acetyl-alpha-D-glucosamine(2-) <-> Anteisoheptadecanoyllipoteichoic acid (n=24), linked, N-acetyl-D-glucosamine + 24 proton + 24 UDP in the cytosol. anteisoheptadecanoyl-lipoteichoic acid synthesis (n=24), linked, N-acetylglucosamine substituted (EC 2.7.8.-), encoded by WMA_RS11650.
- 24 CDPglycerol + Diglucosyl-1,2 diisotetradecanoylglycerol <-> 24 CMP + 24 proton + Isotetradecanoyllipoteichoic acid (n=24), linked, unsubstituted in the cytosol. isotetradecanoyl-lipoteichoic acid synthesis (n=24), linked, unsubstituted (EC 2.7.8.12), encoded by WMA_RS11520.
- 24 D-alanine + 24 ATP + Isotetradecanoyllipoteichoic acid (n=24), linked, unsubstituted -> 24 AMP + 24 Water + Isotetradecanoyllipoteichoic acid (n=24), linked, D-alanine substituted + 24 Diphosphate in the cytosol. Isotetradecanoyl-lipoteichoic acid synthesis n=24 unlinked D-alanine substituted, encoded by WMA_RS13720.
- Isotetradecanoyllipoteichoic acid (n=24), linked, unsubstituted + 24 UDP-N-acetyl-alpha-D-glucosamine(2-) <-> 24 proton + Isotetradecanoyllipoteichoic acid (n=24), linked, N-acetyl-D-glucosamine + 24 UDP in the cytosol. isotetradecanoyl-lipoteichoic acid synthesis (n=24), linked, N-acetylglucosamine substituted (EC 2.7.8.-), encoded by WMA_RS11650.
- 24 CDPglycerol + Diglucosyl-1,2 diisopentadecanoylglycerol <-> 24 CMP + 24 proton + Isopentadecanoyllipoteichoic acid (n=24), linked, unsubstituted in the cytosol. isopentadecanoyl-lipoteichoic acid synthesis (n=24), linked, unsubstituted (EC 2.7.8.12), encoded by WMA_RS11520.
- 24 D-alanine + 24 ATP + Isopentadecanoyllipoteichoic acid (n=24), linked, unsubstituted -> 24 AMP + 24 Water + Isopentadecanoyllipoteichoic acid (n=24), linked, D-alanine substituted + 24 Diphosphate in the cytosol. Isopentadecanoyl-lipoteichoic acid synthesis n=24 unlinked D-alanine substituted, encoded by WMA_RS13720.
- Isopentadecanoyllipoteichoic acid (n=24), linked, unsubstituted + 24 UDP-N-acetyl-alpha-D-glucosamine(2-) <-> 24 proton + Isopentadecanoyllipoteichoic acid (n=24), linked, N-acetyl-D-glucosamine + 24 UDP in the cytosol. isopentadecanoyl-lipoteichoic acid synthesis (n=24), linked, N-acetylglucosamine substituted (EC 2.7.8.-), encoded by WMA_RS11650.
- 24 CDPglycerol + Diglucosyl-1,2 diisohexadecanoylglycerol <-> 24 CMP + 24 proton + Isohexadecanoyllipoteichoic acid (n=24), linked, unsubstituted in the cytosol. isohexadecanoyl-lipoteichoic acid synthesis (n=24), linked, unsubstituted (EC 2.7.8.12), encoded by WMA_RS11520.
- 24 D-alanine + 24 ATP + Isohexadecanoyllipoteichoic acid (n=24), linked, unsubstituted -> 24 AMP + 24 Water + Isohexadecanoyllipoteichoic acid (n=24), linked, D-alanine substituted + 24 Diphosphate in the cytosol. Isohexadecanoyl-lipoteichoic acid synthesis n=24 unlinked D-alanine substituted, encoded by WMA_RS13720.
- Isohexadecanoyllipoteichoic acid (n=24), linked, unsubstituted + 24 UDP-N-acetyl-alpha-D-glucosamine(2-) <-> 24 proton + Isohexadecanoyllipoteichoic acid (n=24), linked, N-acetyl-D-glucosamine + 24 UDP in the cytosol. isohexadecanoyl-lipoteichoic acid synthesis (n=24), linked, N-acetylglucosamine substituted (EC 2.7.8.-), encoded by WMA_RS11650.
- proton + Nicotinamide adenine dinucleotide phosphate - reduced + UDP-N-acetyl-3-O-(1-carboxyvinyl)-D-glucosamine -> Nicotinamide adenine dinucleotide phosphate + UDP-N-acetylmuramate in the cytosol. UDP-N-acetylenolpyruvoylglucosamine reductase (EC 1.1.1.158), encoded by WMA_RS13660.
- L-alanine + ATP + UDP-N-acetylmuramate -> ADP + proton + hydrogenphosphate + UDP-N-acetylmuramoyl-L-alanine in the cytosol. UDP-N-acetylmuramoyl-L-alanine synthetase (EC 6.3.2.8), encoded by WMA_RS10835.
- ATP + D-Glutamate + UDP-N-acetylmuramoyl-L-alanine -> ADP + proton + hydrogenphosphate + UDP-N-acetylmuramoyl-L-alanyl-D-glutamate in the cytosol. UDP-N-acetylmuramoyl-L-alanyl-D-glutamate synthetase (EC 6.3.2.9), encoded by WMA_RS06935.
- meso-2,6-Diaminoheptanedioate + ATP + UDP-N-acetylmuramoyl-L-alanyl-D-glutamate -> ADP + proton + hydrogenphosphate + UDP-N-acetylmuramoyl-L-alanyl-D-gamma-glutamyl-meso-2,6-diaminopimelate in the cytosol. UDP-N-acetylmuramoyl-L-alanyl-D-glutamyl-meso-2,6-diaminopimelate synthetase (EC 6.3.2.13), no gene assigned.
- D-Alanyl-D-alanine + ATP + UDP-N-acetylmuramoyl-L-alanyl-D-gamma-glutamyl-meso-2,6-diaminopimelate -> ADP + proton + hydrogenphosphate + UDP-N-acetylmuramoyl-L-alanyl-D-glutamyl-meso-2,6-diaminopimeloyl-D-alanyl-D-alanine in the cytosol. UDP-N-acetylmuramoyl-L-alanyl-D-glutamyl-meso-2,6-diaminopimeloyl-D-alanyl-D-alanine synthetase (EC 6.3.2.15), no gene assigned.
- Farnesyl diphosphate + 8 Isopentenyl diphosphate -> 8 Diphosphate + Undecaprenyl diphosphate in the cytosol. Undecaprenyl diphosphate synthase (EC 2.5.1.31), encoded by WMA_RS12725.

Genes: WMA_RS11650, WMA_RS13720, WMA_RS13735, WMA_RS13725, WMA_RS13730, WMA_RS11520, WMA_RS09775, WMA_RS09770, 1169285.3.96_5_4.peg, WMA_RS11475, WMA_RS15070, WMA_RS06930, WMA_RS10300, WMA_RS07770, WMA_RS05370, 1169285.3.1660_3.peg, 1169285.3.1859_3.peg, 1169285.3.467_3.peg, WMA_RS11625, WMA_RS11595, WMA_RS11590, WMA_RS06940, WMA_RS06935, WMA_RS10835, WMA_RS13660, WMA_RS12505, WMA_RS12725